AGORA2 Cutibacterium acnes 6609: Vitamin B6 metabolism
Organism: Cutibacterium acnes 6609
12 reactions and 16 genes.

1. Erythronate 4-phosphate (4per) dehydrogenase (PERD), EC 1.1.1.290
   4-Phospho-D-erythronate + NAD+ <-> H+ + NADH + 2-Oxo-3-hydroxy-4-phosphobutanoate  (cytosol)
   Genes: 1031709.3.1342_4.peg or 1031709.3.2368_4.peg or 1031709.3.397_4.peg
   MetaNetX MNXR4160

2. O-Phospho-4-hydroxy-L-threonine:2-oxoglutarate aminotransferase (OHPBAT), EC 2.6.1.52
   L-glutamate + 2-Oxo-3-hydroxy-4-phosphobutanoate <-> 2-Oxoglutarate + O-Phospho-4-hydroxy-L-threonine  (cytosol)
   Genes: 1031709.3.512.peg
   MetaNetX MNXR32039

3. 4-Hydroxy-L-threonine synthase (4HTHRS), EC 4.2.3.1
   H2O + O-Phospho-4-hydroxy-L-threonine -> 4-Hydroxy-L-threonine + phosphate  (cytosol)
   Genes: TIB1ST10_RS06340 or WP_014598864.1
   MetaNetX MNXR239

4. NAD-dependent threonine 4-phosphate dehydrogenase (PHTHRDH), EC 1.1.1.262
   NAD+ + O-Phospho-4-hydroxy-L-threonine <-> 2-Amino-3-oxo-4-phosphonooxybutyrate + H+ + NADH  (cytosol)
   Genes: 1031709.3.316_7.peg
   MetaNetX MNXR85368

5. 4-hydroxythreonine-4-phosphate dehydrogenase (AMOPBHL), EC 1.1.1.262
   2-Amino-3-oxo-4-phosphonooxybutyrate + H+ -> 3-Amino-2-oxopropyl phosphate + CO2  (cytosol)
   Genes: TIB1ST10_RS01530 or WP_002531202.1
   MetaNetX MNXR85587

6. 4-(phosphonooxy)threonine:NAD oxidoreductase (POTOR)
   NAD+ + O-Phospho-4-hydroxy-L-threonine <-> 3-Amino-2-oxopropyl phosphate + CO2 + NADH  (cytosol)
   Genes: WP_002531202.1 or TIB1ST10_RS01530

7. Pyridoxine biosynthesis glutamine amidotransferase (PLPS), EC 2.4.2.-
   Glyceraldehyde 3-phosphate + L-glutamine + D-ribulose 5-phosphate(2-) -> L-glutamate + 3 H2O + H+ + phosphate + Pyridoxal 5-phosphate  (cytosol)
   Genes: TIB1ST10_RS04880 or TIB1ST10_RS04875
   MetaNetX MNXR79873

8. Pyridoxamine Kinase (PYDAMK), EC 2.7.1.35
   ATP + Pyridoxamine -> ADP + H+ + Pyridoxamine 5-phosphate  (cytosol)
   Genes: (TIB1ST10_RS06185 or WP_002524933.1) or (WP_002517688.1 or TIB1ST10_RS06335)
   Rhea 25107; KEGG R02493; MetaNetX MNXR103357

9. Pyridoxamine 5-Phosphate Oxidase (PYAM5POr), EC 1.4.3.5
   H2O + O2 + Pyridoxamine 5-phosphate -> Hydrogen peroxide + Ammonium + Pyridoxal 5-phosphate  (cytosol)
   Genes: WP_002514275.1
   MetaNetX MNXR84084

10. Pyridoxal Kinase (PYDXK), EC 2.7.1.35
   ATP + Pyridoxal -> ADP + H+ + Pyridoxal 5-phosphate  (cytosol)
   Genes: (WP_002524933.1 or TIB1ST10_RS06185) or (WP_002517688.1 or TIB1ST10_RS06335)
   Rhea 10227; KEGG R00174; MetaNetX MNXR103361

11. Pyridoxine Kinase (PYDXNK), EC 2.7.1.35
   ATP + Pyridoxine -> ADP + H+ + Pyridoxine 5-phosphate  (cytosol)
   Genes: (TIB1ST10_RS06185 or WP_002524933.1) or (WP_002517688.1 or TIB1ST10_RS06335)
   Rhea 25111; KEGG R01909; MetaNetX MNXR103362

12. pyridoxine 5-phosphate oxidase (anaerboic (PDX5PO2), EC 1.4.3.5
   NAD+ + Pyridoxine 5-phosphate -> H+ + NADH + Pyridoxal 5-phosphate  (cytosol)